Cholesterol metabolism in Enterococcus faecalis TX0104
Subsystem of AGORA2 Enterococcus faecalis TX0104, a genome-scale metabolic model of Enterococcus faecalis TX0104, version 2.01. It holds 4 reactions and 4 genes.

- Dimethylallyl diphosphate + Isopentenyl diphosphate -> Geranyl diphosphate + Diphosphate in the cytosol. Dimethylallyltranstransferase (EC 2.5.1.1), encoded by 491074.3.peg.2030. Rhea 22411; KEGG R01658; MetaNetX MNXR97512.
- Geranyl diphosphate + Isopentenyl diphosphate -> Farnesyl diphosphate + Diphosphate in the cytosol. Geranyltranstransferase (EC 2.5.1.10), encoded by 491074.3.peg.2030. Rhea 19364; KEGG R02003; MetaNetX MNXR99634.
- Farnesyl diphosphate + Isopentenyl diphosphate -> 2-trans,6-trans,10-trans-geranylgeranyl diphosphate(3-) + Diphosphate in the cytosol. Farnesyltranstransferase (EC 2.5.1.29), encoded by (491074.3.peg.1700 and 491074.3.peg.1701) or 491074.3.peg.2503. MetaNetX MNXR55435.
- CoA + (R)-mevalonate + 2 NADP+ <-> 2 H+ + Hydroxymethylglutaryl-CoA + 2 NADPH in the cytosol. (R)-Mevalonate:NADP+ Oxidoreductase (Coa Acylating) (EC 1.1.1.34), no gene assigned. MetaNetX MNXR2981.

Genes: 491074.3.peg.2030, 491074.3.peg.1700, 491074.3.peg.1701, 491074.3.peg.2503